Threonine and Lysine Metabolism in an organism or community that the file does not name
Subsystem of target_model_Cluster06_t1pks (kaist-sbml/gem), a genome-scale metabolic model of an organism or community that the file does not name. It holds 18 reactions and 57 genes.

1. 2-Oxoadipate:lipoamde 2-oxidoreductase(decarboxylating and acceptor-succinylating) (2OXOADOX)
   CoA + NAD+ + 2-Oxoadipate => NADH + Glutaryl-CoA + CO2  (cytoplasm)
   Genes: (SAP1_RS31105 and SAP1_RS15505) or (SAP1_RS03860 and SAP1_RS37835 and SAP1_RS31105) or SAP1_RS17345 or SAP1_RS31110 or SAP1_RS03860 or SAP1_RS11350

2. glutaryl-CoA dehydrogenase (citosol) (GLUTCOADHc), EC 1.3.8.6, 1.3.99.7
   FAD + H+ + Glutaryl-CoA => Crotonoyl-CoA + FADH2 + CO2  (cytoplasm)
   Genes: SAP1_RS35640 or SAP1_RS10125 or SAP1_RS20045 or SAP1_RS04105 or SAP1_RS27290 or SAP1_RS07235 or SAP1_RS33720 or SAP1_RS27315 or SAP1_RS34005 or SAP1_RS36710 or SAP1_RS25995

3. 3-hydroxyacyl-CoA dehydratase (3-hydroxybutanoyl-CoA) (ECOAH1), EC 4.2.1.150, 4.2.1.17, 4.2.1.55
   (S)-3-Hydroxybutanoyl-CoA <=> Crotonoyl-CoA + H2O  (cytoplasm)
   Genes: SAP1_RS08920 or SAP1_RS22615 or SAP1_RS34750 or SAP1_RS11750 or SAP1_RS10095 or SAP1_RS14965

4. aspartate kinase (ASPK), EC 2.7.2.4
   ATP + L-Aspartate <=> 4-Phospho-L-aspartate + ADP  (cytoplasm)
   Genes: SAP1_RS23635

5. aspartate-semialdehyde dehydrogenase (ASAD), EC 1.2.1.11
   L-Aspartate 4-semialdehyde + Phosphate + NADP+ <=> NADPH + 4-Phospho-L-aspartate + H+  (cytoplasm)
   Genes: SAP1_RS23640 or SAP1_RS27920

6. homoserine dehydrogenase (NADPH) (HSDy), EC 1.1.1.3
   L-Homoserine + NADP+ <=> H+ + L-Aspartate 4-semialdehyde + NADPH  (cytoplasm)
   Genes: SCO0420 or SAP1_RS15205

7. dihydrodipicolinate synthase (DHDPS)
   Pyruvate + L-Aspartate 4-semialdehyde => 2 H2O + H+ + 2,3-Dihydrodipicolinate  (cytoplasm)
   Genes: SAP1_RS32830 or SAP1_RS13170 or SAP1_RS32715

8. dihydrodipicolinate reductase (NADPH) (DHDPRy), EC 1.3.1.26
   H+ + 2,3-Dihydrodipicolinate + NADPH => 2,3,4,5-Tetrahydrodipicolinate + NADP+  (cytoplasm)
   Genes: SAP1_RS13195

9. tetrahydrodipicolinate succinylase (THDPS), EC 2.3.1.117
   2,3,4,5-Tetrahydrodipicolinate + H2O + Succinyl-CoA => CoA + N-Succinyl-2-L-amino-6-oxoheptanedioate  (cytoplasm)
   Genes: SAP1_RS32690

10. succinyldiaminopimelate transaminase (SDPTA), EC 2.6.1.17
   2-Oxoglutarate + N-Succinyl-LL-2,6-diaminoheptanedioate <=> L-Glutamate + N-Succinyl-2-L-amino-6-oxoheptanedioate  (cytoplasm)
   Genes: SAP1_RS11990 or SAP1_RS10325 or SAP1_RS36625 or SAP1_RS17755 or SAP1_RS13505 or SAP1_RS12905 or SAP1_RS34840 or SAP1_RS08745 or SAP1_RS32985 or SAP1_RS13645 or SAP1_RS36875

11. homoserine kinase (HSK), EC 2.7.1.39
   ATP + L-Homoserine => O-Phospho-L-homoserine + H+ + ADP  (cytoplasm)
   Genes: SAP1_RS15195

12. threonine synthase (THRS), EC 4.2.3.1
   O-Phospho-L-homoserine + H2O => L-Threonine + Phosphate  (cytoplasm)
   Genes: SAP1_RS15200 or SAP1_RS20380

13. Threonine aldolase (THRAi)
   L-Threonine => Glycine + Acetaldehyde  (cytoplasm)
   Genes: SAP1_RS07935 or SAP1_RS14495 or SAP1_RS17750 or SAP1_RS15155

14. succinyl-diaminopimelate desuccinylase (SDPDS), EC 3.5.1.18
   H2O + N-Succinyl-LL-2,6-diaminoheptanedioate => LL-2,6-Diaminoheptanedioate + Succinate  (cytoplasm)
   Genes: SAP1_RS16255

15. diaminopimelate epimerase (DAPE), EC 5.1.1.7
   LL-2,6-Diaminoheptanedioate <=> meso-2,6-Diaminoheptanedioate  (cytoplasm)
   Genes: SAP1_RS12935

16. diaminopimelate decarboxylase (DAPDC), EC 4.1.1.20
   H+ + meso-2,6-Diaminoheptanedioate => CO2 + L-Lysine  (cytoplasm)
   Genes: SAP1_RS15210 or SAP1_RS05090

17. lysine decarboxylase (LYSDC), EC 4.1.1.18
   L-Lysine + H+ => CO2 + 1,5-Diaminopentane  (cytoplasm)
   Genes: SCO7311

18. L-allo-Threonine Aldolase (THRA2i)
   L-Allo-threonine => Acetaldehyde + Glycine  (cytoplasm)
   Genes: SAP1_RS07935 or SAP1_RS14495 or SAP1_RS17750 or SAP1_RS15155